Published model iJN746: genome-scale metabolic model of Pseudomonas putida KT2440

The model has 1056 reactions, 911 metabolites and 746 genes. Metabolites by compartment: cytosol 697, periplasm 125, extraorganism 89.
The model file names no subsystems; reactions are grouped by the subsystem or pathway that their identifiers have in BiGG, VMH, KEGG or MetaCyc, so a group may be only a fragment of its pathway.

Subsystems (reactions, genes):
- Exchange and demand reactions: 96, 0
- Transport, Inner Membrane: 74, 86
- Cell Envelope Biosynthesis: 69, 23
- Cofactor and Prosthetic Group Biosynthesis: 69, 70
- Transport, Outer Membrane Porin: 61, 9
- Nucleotide Salvage Pathway: 60, 26
- Glycerophospholipid metabolism: 49, 10
- Reactions with no subsystem: 32, 35
- Arginine and proline metabolism: 29, 33
- Membrane Lipid Metabolism: 28, 11
- PHAs Metabolism: 27, 5
- Aromatic Compounds Degradation, Toluene Pathway: 25, 15
- Aromatic Compounds Degradation, B Ketoadipate pathway: 23, 27
- Alternate Carbon Metabolism: 20, 22
- Lysine metabolism: 19, 11
- Valine, leucine, and isoleucine metabolism: 18, 12
- tRNA charging: 18, 20
- Purine and Pyrimidine Biosynthesis: 17, 15
- Transport, Outer Membrane: 15, 4
- Tyrosine, Tryptophan, and Phenylalanine Metabolism: 15, 16
- Inorganic Ion Transport and Metabolism: 14, 23
- Oxidative Phosphorylation: 13, 55
- Transport: 12, 15
- Pentose phosphate pathway: 12, 10
- Glycolysis / Gluconeogenesis: 12, 16
- Histidine metabolism: 12, 13
- Citric Acid Cycle: 11, 21
- Intracellular demand: 11, 0
- Valine, leucine and isoleucine degradation: 10, 4
- Threonine and Lysine Metabolism: 10, 11
- Alanine and Aspartate Metabolism: 9, 9
- Porphyrin and chlorophyll metabolism: 9, 9
- Folate Metabolism: 8, 15
- Glutamate metabolism: 7, 11
- Methionine Metabolism: 7, 6
- Pyruvate metabolism: 6, 5
- Glycine, serine and threonine metabolism: 6, 5
- Aromatic Compounds Degradation, Nicotinic acid pathway: 5, 0
- Sulfur metabolism: 5, 4
- Glycine, serine, alanine, and threonine metabolism: 5, 5
- Transport, periplasmatic: 5, 3
- Anaplerotic Reactions: 5, 5
- Tyrosine metabolism: 4, 4
- Vitamins and Cofactor Biosynthesis: 4, 4
- Aromatic Compounds Degradation, Gallic acid Metabolism: 4, 1
- Glycolysis: 3, 4
- TCA cycle: 3, 4
- Butanoate metabolism: 3, 2
- Aromatic Compound degradation: 3, 3
- Nitrogen metabolism: 3, 4
- Cysteine Metabolism: 3, 3
- Folate biosynthesis: 3, 3
- Pyrimidine catabolism: 3, 2
- Glycine and Serine Metabolism: 3, 7
- Propanoate metabolism: 2, 3
- Purine metabolism: 2, 2
- Transport, ABC system: 2, 12
- Phenylacetyl-CoA pathway: 2, 5
- Riboflavin metabolism: 2, 4
- Methane metabolism: 2, 8
- Central Metabolism: 2, 3
- Glyoxylate Metabolism: 2, 2
- Transport, extracellular: 2, 1
- NAD Metabolism: 2, 2
- Phenylalanine metabolism: 2, 6
- Cofactor biosynthesis: Vitamin B12: 2, 2
- Gluconeogenesis: 2, 2
- Purine synthesis: 2, 2
- Phenylalanine, tyrosine and tryptophan biosynthesis: 2, 2
- Benzoate degradation: 1, 2
- IMP Biosynthesis: 1, 2
- ROS Detoxification: 1, 3
- Other Amino Acid Metabolism: 1, 1
- Alternate Carbon and Nitrogen source, Amines and Polyamines Metabolism: 1, 1
- Cofactor and Prosthetic Group Biosynthesis, Porphyrin and Chlorophyll Metabolism: 1, 1
- Pyrimidine metabolism: 1, 1
- Tetrahydrobiopterin: 1, 1
- Amino acid metabolism: Cysteine and Methionine metabolism: 1, 1
- Heme synthesis: 1, 1
- Galactose metabolism: 1, 1
- Glycerolipid metabolism: 1, 0
- Glyoxylate and dicarboxylate metabolism: 1, 3
- Glutathione metabolism: 1, 3
- Terpenoid backbone biosynthesis: 1, 1
- Amino acids and related molecules: 1, 1
- Nicotinic acid pathway: 1, 0
- Polyprenyl Metabolism: 1, 1
- Methionine and cysteine metabolism: 1, 1
- Amino Acid Metabolism: 1, 1
- Homogentisate Pathway: 1, 1
- Respiration: 1, 1
- Peptidoglycan biosynthesis: 1, 0
- COA SYNTHESIS: 1, 1
- Fatty Acid Metabolism: 1, 1
- Nucleotides: 1, 2
- Selenoamino acid metabolism: 1, 1
- Tryptophan metabolism: 1, 1
- UREA CYCLE: 1, 3

Biomass reaction BiomassKT_TEMP (based on Ecoli, arbitrary values for lipids and heme): 0.05 5-Methyltetrahydrofolate + 5e-05 Acetyl-CoA + 0.488 L-Alanine + 0.001 AMP + 0.281 L-Arginine + 0.229 L-Asparagine + 0.229 L-Aspartate + 45.7318 ATP + 6e-06 Coenzyme A + 0.0005 cyclopropane phosphatidylethanolamine (dihexadec-9,10-cyclo-anoyl, n-C16:0 cyclo) + 0.0005 cyclopropane phosphatidylethanolamine (dioctadec-11,12-cyclo-anoyl, n-C18:0 cyclo) + 0.0005 cyclopropane phosphatidylglycerol (dihexadec-9,10-cyclo-anoyl, n-C16:0 cyclo) + 0.0005 cyclopropane phosphatidylglycerol (dioctadec-11,12-cyclo-anoyl, n-C18:0 cyclo) + 0.126 CTP + 0.087 L-Cysteine + 0.0247 dATP + 0.0254 dCTP + 0.0254 dGTP + 0.0247 dTTP + 1e-05 Flavin adenine dinucleotide oxidized + 0.25 L-Glutamine + 0.25 L-Glutamate + 0.582 Glycine + 0.203 GTP + 45.5608 H2O + 0.0005 Heme O + 0.09 L-Histidine + 0.276 L-Isoleucine + 0.428 L-Leucine + 0.326 L-Lysine + 0.146 L-Methionine + 0.00215 Nicotinamide adenine dinucleotide + 5e-05 Nicotinamide adenine dinucleotide - reduced + 0.00013 Nicotinamide adenine dinucleotide phosphate + 0.0004 Nicotinamide adenine dinucleotide phosphate - reduced + 0.0005 phosphatidylethanolamine (didodecanoyl, n-C12:0) + 0.0005 phosphatidylethanolamine (dihexadecanoyl, n-C16:0) + 0.0005 phosphatidylethanolamine (dihexadec-9enoyl, n-C16:1) + 0.0005 phosphatidylethanolamine (dioctadecanoyl, n-C18:0) + 0.0005 phosphatidylethanolamine (dioctadec-11-enoyl, n-C18:1) + 0.0005 Phosphatidylglycerol (didodecanoyl, n-C12:0) + 0.0005 Phosphatidylglycerol (dihexadecanoyl, n-C16:0) + 0.0005 Phosphatidylglycerol (dioctadecanoyl, n-C18:0) + 0.176 L-Phenylalanine + 0.21 L-Proline + 0.035 Putrescine + 0.205 L-Serine + 0.0005 Siroheme + 3e-06 Succinyl-CoA + 0.241 L-Threonine + 0.054 L-Tryptophan + 0.131 L-Tyrosine + 0.003 UDPglucose + 0.136 UTP + 0.402 L-Valine => 45.5608 ADP + 45.5603 H+ + 45.5628 Phosphate + 0.7302 Diphosphate